Cardiolipin Biosynthesis CL(18:2(9Z,11Z)/16:0/20:4(5Z,8Z,11Z,14Z)/16:1(9Z)) (PW218134)

Organism: Homo sapiens
Category: Metabolic

Description
Cardiolipin (CL) is an important component of the inner mitochondrial membrane where it constitutes about 20% of the total lipid composition. It is essential for the optimal function of numerous enzymes that are involved in mitochondrial energy metabolism (Wikipedia). Cardiolipin biosynthesis occurs mainly in the mitochondria, but there also exists an alternative synthesis route for CDP-diacylglycerol that takes place in the endoplasmic reticulum. This second route may supplement this pathway. All membrane-localized enzymes are coloured dark green in the image. First, dihydroxyacetone phosphate (or glycerone phosphate) from glycolysis is used by the cytosolic enzyme glycerol-3-phosphate dehydrogenase [NAD(+)] to synthesize sn-glycerol 3-phosphate. Second, the mitochondrial outer membrane enzyme glycerol-3-phosphate acyltransferase esterifies an acyl-group to the sn-1 position of sn-glycerol 3-phosphate to form 1-acyl-sn-glycerol 3-phosphate (lysophosphatidic acid or LPA). Third, the enzyme 1-acyl-sn-glycerol-3-phosphate acyltransferase converts LPA into phosphatidic acid (PA or 1,2-diacyl-sn-glycerol 3-phosphate) by esterifying an acyl-group to the sn-2 position of the glycerol backbone. PA is then transferred to the inner mitochondrial membrane to continue cardiolipin synthesis. Fourth, magnesium-dependent phosphatidate cytidylyltransferase catalyzes the conversion of PA into CDP-diacylglycerol. Fifth, CDP-diacylglycerol--glycerol-3-phosphate 3-phosphatidyltransferase synthesizes phosphatidylglycerophosphate (PGP). Sixth, phosphatidylglycerophosphatase and protein-tyrosine phosphatase dephosphorylates PGP to form phosphatidylglycerol (PG). Last, cardiolipin synthase catalyzes the synthesis of cardiolipin by transferring a phosphatidyl group from a second CDP-diacylglycerol to PG. It requires a divalent metal cation cofactor.

Proteins
Glycerol-3-phosphate dehydrogenase [NAD(+)], cytoplasmic (GPD1, P21695); 1-Acyl-sn-glycerol-3-phosphate acyltransferase epsilon (AGPAT5, Q9NUQ2); Phosphatidate cytidylyltransferase 2 (CDS2, O95674); CDP-diacylglycerol--glycerol-3-phosphate 3-phosphatidyltransferase, mitochondrial (PGS1, Q32NB8); Phosphatidylglycerophosphatase and protein-tyrosine phosphatase 1 (PTPMT1, Q8WUK0); Cardiolipin synthase (CRLS1, Q9UJA2); Glycerol-3-phosphate acyltransferase

Genes in the diagram
GPAM

Metabolites
(9Z,11Z)-Octadecadienoyl-CoA; CDP-DG(20:4(5Z,8Z,11Z,14Z)/16:1(9Z)); Coenzyme A; Cytidine monophosphate; Cytidine triphosphate; Dihydroxyacetone phosphate; Glycerol 3-phosphate; Hydrogen Ion; NAD; NADH; PG(16:0/16:0); Phosphate; Pyrophosphate; Water

Reactions among these elements
1. Dihydroxyacetone phosphate + NADH => Glycerol 3-phosphate + NAD; catalysed by Glycerol-3-phosphate dehydrogenase [NAD(+)], cytoplasmic (GPD1)

References
PMID 16678169, PMID 21173190, PMID 22409430, PMID 16460752